One subsystem of Model Exported from COBRA Toolbox (emilpaulitz/PCM), a genome-scale metabolic model of an organism or community that the file does not name: 139 reactions and 85 genes (part 3 of 4).

- Oxidized ferredoxin + Photon + Reduced plastocyanin + 0.0144818 prot_G00011 + 0.00779213 prot_G00239 + 0.0133628 prot_G00264 + 0.0101866 prot_G00285 + 0.00905254 prot_G00350 + 0.0110078 prot_G00480 + 0.00900086 prot_G00549 + 0.00904034 prot_G00951 + 0.0137037 prot_G01206 + 0.0110085 prot_G01556 + 0.028108 prot_G01610 + 0.0500043 prot_G01649 + 0.00296727 prot_P56768 + 0.00359532 prot_P56769 + 0.00648722 prot_P62090 -> Reduced ferredoxin + Oxidized plastocyanin in the chloroplast. photosystem I (EC 1.97.1.12), encoded by ATKyr_1_CG10420 and ATKyr_1_CG10440 and ATKyr_1_1G12040 and ATKyr_1_1G17200 and ATKyr_1_1G37080 and ATKyr_1_1G37990 and ATKyr_1_1G51000 and ATKyr_1_2G21530 and ATKyr_1_2G47170 and ATKyr_1_3G25330 and ATKyr_1_4G19940 and ATKyr_1_5G62610 and AtCg00510 and AtCg00630 and AtCg01060.
- Oxidized ferredoxin + Photon + Reduced plastocyanin + 0.0144818 prot_G00011 + 0.00779213 prot_G00239 + 0.0133628 prot_G00264 + 0.0101866 prot_G00285 + 0.00905254 prot_G00350 + 0.0110078 prot_G00480 + 0.00900086 prot_G00549 + 0.00904034 prot_G00951 + 0.0137037 prot_G01206 + 0.0110085 prot_G01556 + 0.0496691 prot_G01612 + 0.0500043 prot_G01649 + 0.00296727 prot_P56768 + 0.00359532 prot_P56769 + 0.00648722 prot_P62090 -> Reduced ferredoxin + Oxidized plastocyanin in the chloroplast. photosystem I (EC 1.97.1.12), encoded by ATKyr_1_CG10320 and ATKyr_1_CG10440 and ATKyr_1_1G12040 and ATKyr_1_1G17200 and ATKyr_1_1G37080 and ATKyr_1_1G37990 and ATKyr_1_1G51000 and ATKyr_1_2G21530 and ATKyr_1_2G47170 and ATKyr_1_3G25330 and ATKyr_1_4G19940 and ATKyr_1_5G62610 and AtCg00510 and AtCg00630 and AtCg01060.
- Oxidized ferredoxin + Photon + Reduced plastocyanin + 0.0144818 prot_G00011 + 0.00779213 prot_G00239 + 0.0133628 prot_G00264 + 0.0101866 prot_G00285 + 0.00905254 prot_G00350 + 0.0110078 prot_G00480 + 0.00900086 prot_G00549 + 0.00904034 prot_G00951 + 0.0137037 prot_G01206 + 0.0110085 prot_G01556 + 0.028108 prot_G01610 + 0.0500043 prot_G01652 + 0.00296727 prot_P56768 + 0.00359532 prot_P56769 + 0.00648722 prot_P62090 -> Reduced ferredoxin + Oxidized plastocyanin in the chloroplast. photosystem I (EC 1.97.1.12), encoded by ATKyr_1_CG10330 and ATKyr_1_CG10420 and ATKyr_1_1G12040 and ATKyr_1_1G17200 and ATKyr_1_1G37080 and ATKyr_1_1G37990 and ATKyr_1_1G51000 and ATKyr_1_2G21530 and ATKyr_1_2G47170 and ATKyr_1_3G25330 and ATKyr_1_4G19940 and ATKyr_1_5G62610 and AtCg00510 and AtCg00630 and AtCg01060.
- Oxidized ferredoxin + Photon + Reduced plastocyanin + 0.0144818 prot_G00011 + 0.00779213 prot_G00239 + 0.0133628 prot_G00264 + 0.0101866 prot_G00285 + 0.00905254 prot_G00350 + 0.0110078 prot_G00480 + 0.00900086 prot_G00549 + 0.00904034 prot_G00951 + 0.0137037 prot_G01206 + 0.0110085 prot_G01556 + 0.0496691 prot_G01612 + 0.0500043 prot_G01652 + 0.00296727 prot_P56768 + 0.00359532 prot_P56769 + 0.00648722 prot_P62090 -> Reduced ferredoxin + Oxidized plastocyanin in the chloroplast. photosystem I (EC 1.97.1.12), encoded by ATKyr_1_CG10320 and ATKyr_1_CG10330 and ATKyr_1_1G12040 and ATKyr_1_1G17200 and ATKyr_1_1G37080 and ATKyr_1_1G37990 and ATKyr_1_1G51000 and ATKyr_1_2G21530 and ATKyr_1_2G47170 and ATKyr_1_3G25330 and ATKyr_1_4G19940 and ATKyr_1_5G62610 and AtCg00510 and AtCg00630 and AtCg01060.
- Oxidized ferredoxin + Photon + Reduced plastocyanin + 0.0144818 prot_G00011 + 0.00779213 prot_G00239 + 0.0133628 prot_G00264 + 0.0101866 prot_G00285 + 0.00905254 prot_G00350 + 0.0110078 prot_G00480 + 0.00900086 prot_G00549 + 0.00904034 prot_G00951 + 0.0137037 prot_G01206 + 0.0110085 prot_G01556 + 0.0461929 prot_G01599 + 0.0500043 prot_G01649 + 0.00296727 prot_P56768 + 0.00359532 prot_P56769 + 0.00648722 prot_P62090 -> Reduced ferredoxin + Oxidized plastocyanin in the chloroplast. photosystem I (EC 1.97.1.12), encoded by ATKyr_1_CG10210 and ATKyr_1_CG10440 and ATKyr_1_1G12040 and ATKyr_1_1G17200 and ATKyr_1_1G37080 and ATKyr_1_1G37990 and ATKyr_1_1G51000 and ATKyr_1_2G21530 and ATKyr_1_2G47170 and ATKyr_1_3G25330 and ATKyr_1_4G19940 and ATKyr_1_5G62610 and AtCg00510 and AtCg00630 and AtCg01060.
- Oxidized ferredoxin + Photon + Reduced plastocyanin + 0.0144818 prot_G00011 + 0.00779213 prot_G00239 + 0.0133628 prot_G00264 + 0.0101866 prot_G00285 + 0.00905254 prot_G00350 + 0.0110078 prot_G00480 + 0.00900086 prot_G00549 + 0.00904034 prot_G00951 + 0.0137037 prot_G01206 + 0.0110085 prot_G01556 + 0.028108 prot_G01610 + 0.0293856 prot_G01650 + 0.00296727 prot_P56768 + 0.00359532 prot_P56769 + 0.00648722 prot_P62090 -> Reduced ferredoxin + Oxidized plastocyanin in the chloroplast. photosystem I (EC 1.97.1.12), encoded by ATKyr_1_CG10220 and ATKyr_1_CG10420 and ATKyr_1_1G12040 and ATKyr_1_1G17200 and ATKyr_1_1G37080 and ATKyr_1_1G37990 and ATKyr_1_1G51000 and ATKyr_1_2G21530 and ATKyr_1_2G47170 and ATKyr_1_3G25330 and ATKyr_1_4G19940 and ATKyr_1_5G62610 and AtCg00510 and AtCg00630 and AtCg01060.
- Oxidized ferredoxin + Photon + Reduced plastocyanin + 0.0144818 prot_G00011 + 0.00779213 prot_G00239 + 0.0101866 prot_G00285 + 0.00905254 prot_G00350 + 0.0110078 prot_G00480 + 0.00904034 prot_G00951 + 0.01352 prot_G01022 + 0.00888745 prot_G01077 + 0.0137037 prot_G01206 + 0.0110085 prot_G01556 + 0.0496691 prot_G01612 + 0.0293856 prot_G01650 + 0.00296727 prot_P56768 + 0.00359532 prot_P56769 + 0.00648722 prot_P62090 -> Reduced ferredoxin + Oxidized plastocyanin in the chloroplast. photosystem I (EC 1.97.1.12), encoded by ATKyr_1_CG10220 and ATKyr_1_CG10320 and ATKyr_1_1G17200 and ATKyr_1_1G37080 and ATKyr_1_1G37990 and ATKyr_1_1G51000 and ATKyr_1_2G47170 and ATKyr_1_3G25330 and ATKyr_1_4G13240 and ATKyr_1_4G19940 and ATKyr_1_4G36100 and ATKyr_1_5G62610 and AtCg00510 and AtCg00630 and AtCg01060.
- Oxidized ferredoxin + Photon + Reduced plastocyanin + 0.0144818 prot_G00011 + 0.00779213 prot_G00239 + 0.0133628 prot_G00264 + 0.0101866 prot_G00285 + 0.00905254 prot_G00350 + 0.0110078 prot_G00480 + 0.00900086 prot_G00549 + 0.00904034 prot_G00951 + 0.0137037 prot_G01206 + 0.0110085 prot_G01556 + 0.0496691 prot_G01612 + 0.0293856 prot_G01650 + 0.00296727 prot_P56768 + 0.00359532 prot_P56769 + 0.00648722 prot_P62090 -> Reduced ferredoxin + Oxidized plastocyanin in the chloroplast. photosystem I (EC 1.97.1.12), encoded by ATKyr_1_CG10220 and ATKyr_1_CG10320 and ATKyr_1_1G12040 and ATKyr_1_1G17200 and ATKyr_1_1G37080 and ATKyr_1_1G37990 and ATKyr_1_1G51000 and ATKyr_1_2G21530 and ATKyr_1_2G47170 and ATKyr_1_3G25330 and ATKyr_1_4G19940 and ATKyr_1_5G62610 and AtCg00510 and AtCg00630 and AtCg01060.
- Oxidized ferredoxin + Photon + Reduced plastocyanin + 0.0144818 prot_G00011 + 0.00779213 prot_G00239 + 0.0133628 prot_G00264 + 0.0101866 prot_G00285 + 0.00905254 prot_G00350 + 0.0110078 prot_G00480 + 0.00900086 prot_G00549 + 0.00904034 prot_G00951 + 0.0137037 prot_G01206 + 0.0110085 prot_G01556 + 0.0461929 prot_G01599 + 0.0500043 prot_G01652 + 0.00296727 prot_P56768 + 0.00359532 prot_P56769 + 0.00648722 prot_P62090 -> Reduced ferredoxin + Oxidized plastocyanin in the chloroplast. photosystem I (EC 1.97.1.12), encoded by ATKyr_1_CG10210 and ATKyr_1_CG10330 and ATKyr_1_1G12040 and ATKyr_1_1G17200 and ATKyr_1_1G37080 and ATKyr_1_1G37990 and ATKyr_1_1G51000 and ATKyr_1_2G21530 and ATKyr_1_2G47170 and ATKyr_1_3G25330 and ATKyr_1_4G19940 and ATKyr_1_5G62610 and AtCg00510 and AtCg00630 and AtCg01060.
- Oxidized ferredoxin + Photon + Reduced plastocyanin + 0.0144818 prot_G00011 + 0.00779213 prot_G00239 + 0.0133628 prot_G00264 + 0.0101866 prot_G00285 + 0.00905254 prot_G00350 + 0.0110078 prot_G00480 + 0.00900086 prot_G00549 + 0.00904034 prot_G00951 + 0.0137037 prot_G01206 + 0.0110085 prot_G01556 + 0.0461929 prot_G01599 + 0.0293856 prot_G01650 + 0.00296727 prot_P56768 + 0.00359532 prot_P56769 + 0.00648722 prot_P62090 -> Reduced ferredoxin + Oxidized plastocyanin in the chloroplast. photosystem I (EC 1.97.1.12), encoded by ATKyr_1_CG10210 and ATKyr_1_CG10220 and ATKyr_1_1G12040 and ATKyr_1_1G17200 and ATKyr_1_1G37080 and ATKyr_1_1G37990 and ATKyr_1_1G51000 and ATKyr_1_2G21530 and ATKyr_1_2G47170 and ATKyr_1_3G25330 and ATKyr_1_4G19940 and ATKyr_1_5G62610 and AtCg00510 and AtCg00630 and AtCg01060.
- Oxidized ferredoxin + Photon + Reduced plastocyanin + 0.0144818 prot_G00011 + 0.00908125 prot_G00060 + 0.00779213 prot_G00239 + 0.0133628 prot_G00264 + 0.0101866 prot_G00285 + 0.00905254 prot_G00350 + 0.0110078 prot_G00480 + 0.00900086 prot_G00549 + 0.0137037 prot_G01206 + 0.0110085 prot_G01556 + 0.028108 prot_G01610 + 0.0500043 prot_G01649 + 0.00296727 prot_P56768 + 0.00359532 prot_P56769 + 0.00648722 prot_P62090 -> Reduced ferredoxin + Oxidized plastocyanin in the chloroplast. photosystem I (EC 1.97.1.12), encoded by ATKyr_1_CG10420 and ATKyr_1_CG10440 and ATKyr_1_1G12040 and ATKyr_1_1G17200 and ATKyr_1_1G37080 and ATKyr_1_1G37990 and ATKyr_1_1G47750 and ATKyr_1_1G51000 and ATKyr_1_2G21530 and ATKyr_1_2G47170 and ATKyr_1_4G19940 and ATKyr_1_5G62610 and AtCg00510 and AtCg00630 and AtCg01060.
- Oxidized ferredoxin + Photon + Reduced plastocyanin + 0.0144818 prot_G00011 + 0.00908125 prot_G00060 + 0.00779213 prot_G00239 + 0.0133628 prot_G00264 + 0.0101866 prot_G00285 + 0.00905254 prot_G00350 + 0.0110078 prot_G00480 + 0.00900086 prot_G00549 + 0.0137037 prot_G01206 + 0.0110085 prot_G01556 + 0.0496691 prot_G01612 + 0.0500043 prot_G01649 + 0.00296727 prot_P56768 + 0.00359532 prot_P56769 + 0.00648722 prot_P62090 -> Reduced ferredoxin + Oxidized plastocyanin in the chloroplast. photosystem I (EC 1.97.1.12), encoded by ATKyr_1_CG10320 and ATKyr_1_CG10440 and ATKyr_1_1G12040 and ATKyr_1_1G17200 and ATKyr_1_1G37080 and ATKyr_1_1G37990 and ATKyr_1_1G47750 and ATKyr_1_1G51000 and ATKyr_1_2G21530 and ATKyr_1_2G47170 and ATKyr_1_4G19940 and ATKyr_1_5G62610 and AtCg00510 and AtCg00630 and AtCg01060.
- Oxidized ferredoxin + Photon + Reduced plastocyanin + 0.0144818 prot_G00011 + 0.00908125 prot_G00060 + 0.00779213 prot_G00239 + 0.0133628 prot_G00264 + 0.0101866 prot_G00285 + 0.00905254 prot_G00350 + 0.0110078 prot_G00480 + 0.00900086 prot_G00549 + 0.0137037 prot_G01206 + 0.0110085 prot_G01556 + 0.028108 prot_G01610 + 0.0500043 prot_G01652 + 0.00296727 prot_P56768 + 0.00359532 prot_P56769 + 0.00648722 prot_P62090 -> Reduced ferredoxin + Oxidized plastocyanin in the chloroplast. photosystem I (EC 1.97.1.12), encoded by ATKyr_1_CG10330 and ATKyr_1_CG10420 and ATKyr_1_1G12040 and ATKyr_1_1G17200 and ATKyr_1_1G37080 and ATKyr_1_1G37990 and ATKyr_1_1G47750 and ATKyr_1_1G51000 and ATKyr_1_2G21530 and ATKyr_1_2G47170 and ATKyr_1_4G19940 and ATKyr_1_5G62610 and AtCg00510 and AtCg00630 and AtCg01060.
- Oxidized ferredoxin + Photon + Reduced plastocyanin + 0.0144818 prot_G00011 + 0.00908125 prot_G00060 + 0.00779213 prot_G00239 + 0.0133628 prot_G00264 + 0.0101866 prot_G00285 + 0.00905254 prot_G00350 + 0.0110078 prot_G00480 + 0.00900086 prot_G00549 + 0.0137037 prot_G01206 + 0.0110085 prot_G01556 + 0.0496691 prot_G01612 + 0.0500043 prot_G01652 + 0.00296727 prot_P56768 + 0.00359532 prot_P56769 + 0.00648722 prot_P62090 -> Reduced ferredoxin + Oxidized plastocyanin in the chloroplast. photosystem I (EC 1.97.1.12), encoded by ATKyr_1_CG10320 and ATKyr_1_CG10330 and ATKyr_1_1G12040 and ATKyr_1_1G17200 and ATKyr_1_1G37080 and ATKyr_1_1G37990 and ATKyr_1_1G47750 and ATKyr_1_1G51000 and ATKyr_1_2G21530 and ATKyr_1_2G47170 and ATKyr_1_4G19940 and ATKyr_1_5G62610 and AtCg00510 and AtCg00630 and AtCg01060.
- Oxidized ferredoxin + Photon + Reduced plastocyanin + 0.0144818 prot_G00011 + 0.00908125 prot_G00060 + 0.00779213 prot_G00239 + 0.0133628 prot_G00264 + 0.0101866 prot_G00285 + 0.00905254 prot_G00350 + 0.0110078 prot_G00480 + 0.00900086 prot_G00549 + 0.0137037 prot_G01206 + 0.0110085 prot_G01556 + 0.0461929 prot_G01599 + 0.0500043 prot_G01649 + 0.00296727 prot_P56768 + 0.00359532 prot_P56769 + 0.00648722 prot_P62090 -> Reduced ferredoxin + Oxidized plastocyanin in the chloroplast. photosystem I (EC 1.97.1.12), encoded by ATKyr_1_CG10210 and ATKyr_1_CG10440 and ATKyr_1_1G12040 and ATKyr_1_1G17200 and ATKyr_1_1G37080 and ATKyr_1_1G37990 and ATKyr_1_1G47750 and ATKyr_1_1G51000 and ATKyr_1_2G21530 and ATKyr_1_2G47170 and ATKyr_1_4G19940 and ATKyr_1_5G62610 and AtCg00510 and AtCg00630 and AtCg01060.
- Oxidized ferredoxin + Photon + Reduced plastocyanin + 0.0144818 prot_G00011 + 0.00908125 prot_G00060 + 0.00779213 prot_G00239 + 0.0133628 prot_G00264 + 0.0101866 prot_G00285 + 0.00905254 prot_G00350 + 0.0110078 prot_G00480 + 0.00900086 prot_G00549 + 0.0137037 prot_G01206 + 0.0110085 prot_G01556 + 0.028108 prot_G01610 + 0.0293856 prot_G01650 + 0.00296727 prot_P56768 + 0.00359532 prot_P56769 + 0.00648722 prot_P62090 -> Reduced ferredoxin + Oxidized plastocyanin in the chloroplast. photosystem I (EC 1.97.1.12), encoded by ATKyr_1_CG10220 and ATKyr_1_CG10420 and ATKyr_1_1G12040 and ATKyr_1_1G17200 and ATKyr_1_1G37080 and ATKyr_1_1G37990 and ATKyr_1_1G47750 and ATKyr_1_1G51000 and ATKyr_1_2G21530 and ATKyr_1_2G47170 and ATKyr_1_4G19940 and ATKyr_1_5G62610 and AtCg00510 and AtCg00630 and AtCg01060.
- Oxidized ferredoxin + Photon + Reduced plastocyanin + 0.0144818 prot_G00011 + 0.00908125 prot_G00060 + 0.00779213 prot_G00239 + 0.0133628 prot_G00264 + 0.0101866 prot_G00285 + 0.00905254 prot_G00350 + 0.0110078 prot_G00480 + 0.00900086 prot_G00549 + 0.0137037 prot_G01206 + 0.0110085 prot_G01556 + 0.0496691 prot_G01612 + 0.0293856 prot_G01650 + 0.00296727 prot_P56768 + 0.00359532 prot_P56769 + 0.00648722 prot_P62090 -> Reduced ferredoxin + Oxidized plastocyanin in the chloroplast. photosystem I (EC 1.97.1.12), encoded by ATKyr_1_CG10220 and ATKyr_1_CG10320 and ATKyr_1_1G12040 and ATKyr_1_1G17200 and ATKyr_1_1G37080 and ATKyr_1_1G37990 and ATKyr_1_1G47750 and ATKyr_1_1G51000 and ATKyr_1_2G21530 and ATKyr_1_2G47170 and ATKyr_1_4G19940 and ATKyr_1_5G62610 and AtCg00510 and AtCg00630 and AtCg01060.
- Oxidized ferredoxin + Photon + Reduced plastocyanin + 0.0144818 prot_G00011 + 0.00779213 prot_G00239 + 0.0101866 prot_G00285 + 0.00905254 prot_G00350 + 0.0110078 prot_G00480 + 0.00904034 prot_G00951 + 0.01352 prot_G01022 + 0.00888745 prot_G01077 + 0.0137037 prot_G01206 + 0.0110085 prot_G01556 + 0.0461929 prot_G01599 + 0.0500043 prot_G01652 + 0.00296727 prot_P56768 + 0.00359532 prot_P56769 + 0.00648722 prot_P62090 -> Reduced ferredoxin + Oxidized plastocyanin in the chloroplast. photosystem I (EC 1.97.1.12), encoded by ATKyr_1_CG10210 and ATKyr_1_CG10330 and ATKyr_1_1G17200 and ATKyr_1_1G37080 and ATKyr_1_1G37990 and ATKyr_1_1G51000 and ATKyr_1_2G47170 and ATKyr_1_3G25330 and ATKyr_1_4G13240 and ATKyr_1_4G19940 and ATKyr_1_4G36100 and ATKyr_1_5G62610 and AtCg00510 and AtCg00630 and AtCg01060.
- Oxidized ferredoxin + Photon + Reduced plastocyanin + 0.0144818 prot_G00011 + 0.00908125 prot_G00060 + 0.00779213 prot_G00239 + 0.0133628 prot_G00264 + 0.0101866 prot_G00285 + 0.00905254 prot_G00350 + 0.0110078 prot_G00480 + 0.00900086 prot_G00549 + 0.0137037 prot_G01206 + 0.0110085 prot_G01556 + 0.0461929 prot_G01599 + 0.0500043 prot_G01652 + 0.00296727 prot_P56768 + 0.00359532 prot_P56769 + 0.00648722 prot_P62090 -> Reduced ferredoxin + Oxidized plastocyanin in the chloroplast. photosystem I (EC 1.97.1.12), encoded by ATKyr_1_CG10210 and ATKyr_1_CG10330 and ATKyr_1_1G12040 and ATKyr_1_1G17200 and ATKyr_1_1G37080 and ATKyr_1_1G37990 and ATKyr_1_1G47750 and ATKyr_1_1G51000 and ATKyr_1_2G21530 and ATKyr_1_2G47170 and ATKyr_1_4G19940 and ATKyr_1_5G62610 and AtCg00510 and AtCg00630 and AtCg01060.
- Oxidized ferredoxin + Photon + Reduced plastocyanin + 0.0144818 prot_G00011 + 0.00908125 prot_G00060 + 0.00779213 prot_G00239 + 0.0133628 prot_G00264 + 0.0101866 prot_G00285 + 0.00905254 prot_G00350 + 0.0110078 prot_G00480 + 0.00900086 prot_G00549 + 0.0137037 prot_G01206 + 0.0110085 prot_G01556 + 0.0461929 prot_G01599 + 0.0293856 prot_G01650 + 0.00296727 prot_P56768 + 0.00359532 prot_P56769 + 0.00648722 prot_P62090 -> Reduced ferredoxin + Oxidized plastocyanin in the chloroplast. photosystem I (EC 1.97.1.12), encoded by ATKyr_1_CG10210 and ATKyr_1_CG10220 and ATKyr_1_1G12040 and ATKyr_1_1G17200 and ATKyr_1_1G37080 and ATKyr_1_1G37990 and ATKyr_1_1G47750 and ATKyr_1_1G51000 and ATKyr_1_2G21530 and ATKyr_1_2G47170 and ATKyr_1_4G19940 and ATKyr_1_5G62610 and AtCg00510 and AtCg00630 and AtCg01060.
- Oxidized ferredoxin + Photon + Reduced plastocyanin + 0.0144818 prot_G00011 + 0.00779213 prot_G00239 + 0.0101866 prot_G00285 + 0.00905254 prot_G00350 + 0.0110078 prot_G00480 + 0.00904034 prot_G00951 + 0.01352 prot_G01022 + 0.00888745 prot_G01077 + 0.0137037 prot_G01206 + 0.0110085 prot_G01556 + 0.028108 prot_G01610 + 0.0500043 prot_G01649 + 0.00296727 prot_P56768 + 0.00359532 prot_P56769 + 0.00648722 prot_P62090 -> Reduced ferredoxin + Oxidized plastocyanin in the chloroplast. photosystem I (EC 1.97.1.12), encoded by ATKyr_1_CG10420 and ATKyr_1_CG10440 and ATKyr_1_1G17200 and ATKyr_1_1G37080 and ATKyr_1_1G37990 and ATKyr_1_1G51000 and ATKyr_1_2G47170 and ATKyr_1_3G25330 and ATKyr_1_4G13240 and ATKyr_1_4G19940 and ATKyr_1_4G36100 and ATKyr_1_5G62610 and AtCg00510 and AtCg00630 and AtCg01060.
- Oxidized ferredoxin + Photon + Reduced plastocyanin + 0.0144818 prot_G00011 + 0.00779213 prot_G00239 + 0.0101866 prot_G00285 + 0.00905254 prot_G00350 + 0.0110078 prot_G00480 + 0.00904034 prot_G00951 + 0.01352 prot_G01022 + 0.00888745 prot_G01077 + 0.0137037 prot_G01206 + 0.0110085 prot_G01556 + 0.0461929 prot_G01599 + 0.0293856 prot_G01650 + 0.00296727 prot_P56768 + 0.00359532 prot_P56769 + 0.00648722 prot_P62090 -> Reduced ferredoxin + Oxidized plastocyanin in the chloroplast. photosystem I (EC 1.97.1.12), encoded by ATKyr_1_CG10210 and ATKyr_1_CG10220 and ATKyr_1_1G17200 and ATKyr_1_1G37080 and ATKyr_1_1G37990 and ATKyr_1_1G51000 and ATKyr_1_2G47170 and ATKyr_1_3G25330 and ATKyr_1_4G13240 and ATKyr_1_4G19940 and ATKyr_1_4G36100 and ATKyr_1_5G62610 and AtCg00510 and AtCg00630 and AtCg01060.
- Oxidized ferredoxin + Photon + Reduced plastocyanin + 0.0144818 prot_G00011 + 0.00908125 prot_G00060 + 0.00779213 prot_G00239 + 0.0101866 prot_G00285 + 0.00905254 prot_G00350 + 0.0110078 prot_G00480 + 0.01352 prot_G01022 + 0.00888745 prot_G01077 + 0.0137037 prot_G01206 + 0.0110085 prot_G01556 + 0.028108 prot_G01610 + 0.0500043 prot_G01649 + 0.00296727 prot_P56768 + 0.00359532 prot_P56769 + 0.00648722 prot_P62090 -> Reduced ferredoxin + Oxidized plastocyanin in the chloroplast. photosystem I (EC 1.97.1.12), encoded by ATKyr_1_CG10420 and ATKyr_1_CG10440 and ATKyr_1_1G17200 and ATKyr_1_1G37080 and ATKyr_1_1G37990 and ATKyr_1_1G47750 and ATKyr_1_1G51000 and ATKyr_1_2G47170 and ATKyr_1_4G13240 and ATKyr_1_4G19940 and ATKyr_1_4G36100 and ATKyr_1_5G62610 and AtCg00510 and AtCg00630 and AtCg01060.
- 2 H2O, water [chloroplast] + 4 H+, proton [chloroplast] + 4 Photon [chloroplast] + 2 Plastoquinone-9 [chloroplast] + 0.0043989 prot_G00077 [chloroplast] + 0.00847227 prot_G00294 [chloroplast] + 0.00851752 prot_G00372 [chloroplast] + 0.00585607 prot_G00406 [chloroplast] + 0.00354605 prot_G00608 [chloroplast] + 0.00411388 prot_G00625 [chloroplast] + 0.0105922 prot_G00694 [chloroplast] + 0.00334461 prot_G00732 [chloroplast] + 0.00747528 prot_G01200 [chloroplast] + 0.0118793 prot_G01577 [chloroplast] + 0.0254697 prot_G01622 [chloroplast] + 0.0170967 prot_G01626 [chloroplast] + 0.0144323 prot_P56761 [chloroplast] + 0.00342562 prot_P56779 [chloroplast] + 0.00281071 prot_P56780 [chloroplast] + 0.00150243 prot_P56781 [chloroplast] + 0.0025454 prot_P56782 [chloroplast] + 0.00239724 prot_P56790 [chloroplast] + 0.00163125 prot_P60129 [chloroplast] + 0.00139477 prot_P61839 [chloroplast] + 0.00161446 prot_P62095 [chloroplast] + 0.00152104 prot_P62100 [chloroplast] + 0.00138054 prot_P62109 [chloroplast] + 0.00172321 prot_P62113 [chloroplast] -> O2, oxygen [chloroplast] + 4 H+, proton [thylakoidLumen] + 2 Plastoquinol-9 [chloroplast]. photosystem II (EC 1.10.3.9), encoded by ATKyr_1_CG10140 and ATKyr_1_CG10300 and ATKyr_1_CG10550 and ATKyr_1_1G15540 and ATKyr_1_1G42720 and ATKyr_1_1G60440 and ATKyr_1_1G71230 and ATKyr_1_2G15450 and ATKyr_1_2G31120 and ATKyr_1_3G30320 and ATKyr_1_3G46090 and ATKyr_1_4G14320 and AtCg00070 and AtCg00080 and AtCg00220 and AtCg00270 and AtCg00300 and AtCg00550 and AtCg00560 and AtCg00570 and AtCg00580 and AtCg00690 and AtCg00700 and AtCg00710.
- 2 H2O, water [chloroplast] + 4 H+, proton [chloroplast] + 4 Photon [chloroplast] + 2 Plastoquinone-9 [chloroplast] + 0.0043989 prot_G00077 [chloroplast] + 0.00847227 prot_G00294 [chloroplast] + 0.00851752 prot_G00372 [chloroplast] + 0.00585607 prot_G00406 [chloroplast] + 0.00354605 prot_G00608 [chloroplast] + 0.00411388 prot_G00625 [chloroplast] + 0.0105922 prot_G00694 [chloroplast] + 0.00334461 prot_G00732 [chloroplast] + 0.00720632 prot_G01068 [chloroplast] + 0.011487 prot_G01571 [chloroplast] + 0.0118793 prot_G01596 [chloroplast] + 0.0254697 prot_G01622 [chloroplast] + 0.0144323 prot_P56761 [chloroplast] + 0.00342562 prot_P56779 [chloroplast] + 0.00281071 prot_P56780 [chloroplast] + 0.00150243 prot_P56781 [chloroplast] + 0.0025454 prot_P56782 [chloroplast] + 0.00239724 prot_P56790 [chloroplast] + 0.00163125 prot_P60129 [chloroplast] + 0.00139477 prot_P61839 [chloroplast] + 0.00161446 prot_P62095 [chloroplast] + 0.00152104 prot_P62100 [chloroplast] + 0.00138054 prot_P62109 [chloroplast] + 0.00172321 prot_P62113 [chloroplast] -> O2, oxygen [chloroplast] + 4 H+, proton [thylakoidLumen] + 2 Plastoquinol-9 [chloroplast]. photosystem II (EC 1.10.3.9), encoded by ATKyr_1_CG10300 and ATKyr_1_CG10640 and ATKyr_1_CG10730 and ATKyr_1_1G15540 and ATKyr_1_1G42720 and ATKyr_1_1G60440 and ATKyr_1_1G71230 and ATKyr_1_2G15450 and ATKyr_1_2G31120 and ATKyr_1_3G30320 and ATKyr_1_3G46090 and ATKyr_1_4G28660 and AtCg00070 and AtCg00080 and AtCg00220 and AtCg00270 and AtCg00300 and AtCg00550 and AtCg00560 and AtCg00570 and AtCg00580 and AtCg00690 and AtCg00700 and AtCg00710.
- 2 H2O, water [chloroplast] + 4 H+, proton [chloroplast] + 4 Photon [chloroplast] + 2 Plastoquinone-9 [chloroplast] + 0.0043989 prot_G00077 [chloroplast] + 0.00847227 prot_G00294 [chloroplast] + 0.00851752 prot_G00372 [chloroplast] + 0.00585607 prot_G00406 [chloroplast] + 0.00354605 prot_G00608 [chloroplast] + 0.00411388 prot_G00625 [chloroplast] + 0.0105922 prot_G00694 [chloroplast] + 0.00334461 prot_G00732 [chloroplast] + 0.00720632 prot_G01068 [chloroplast] + 0.0118793 prot_G01611 [chloroplast] + 0.0254697 prot_G01622 [chloroplast] + 0.0170967 prot_G01626 [chloroplast] + 0.0144323 prot_P56761 [chloroplast] + 0.00342562 prot_P56779 [chloroplast] + 0.00281071 prot_P56780 [chloroplast] + 0.00150243 prot_P56781 [chloroplast] + 0.0025454 prot_P56782 [chloroplast] + 0.00239724 prot_P56790 [chloroplast] + 0.00163125 prot_P60129 [chloroplast] + 0.00139477 prot_P61839 [chloroplast] + 0.00161446 prot_P62095 [chloroplast] + 0.00152104 prot_P62100 [chloroplast] + 0.00138054 prot_P62109 [chloroplast] + 0.00172321 prot_P62113 [chloroplast] -> O2, oxygen [chloroplast] + 4 H+, proton [thylakoidLumen] + 2 Plastoquinol-9 [chloroplast]. photosystem II (EC 1.10.3.9), encoded by ATKyr_1_CG10300 and ATKyr_1_CG10550 and ATKyr_1_CG10970 and ATKyr_1_1G15540 and ATKyr_1_1G42720 and ATKyr_1_1G60440 and ATKyr_1_1G71230 and ATKyr_1_2G15450 and ATKyr_1_2G31120 and ATKyr_1_3G30320 and ATKyr_1_3G46090 and ATKyr_1_4G28660 and AtCg00070 and AtCg00080 and AtCg00220 and AtCg00270 and AtCg00300 and AtCg00550 and AtCg00560 and AtCg00570 and AtCg00580 and AtCg00690 and AtCg00700 and AtCg00710.
- 2 H2O, water [chloroplast] + 4 H+, proton [chloroplast] + 4 Photon [chloroplast] + 2 Plastoquinone-9 [chloroplast] + 0.0043989 prot_G00077 [chloroplast] + 0.00847227 prot_G00294 [chloroplast] + 0.00851752 prot_G00372 [chloroplast] + 0.00585607 prot_G00406 [chloroplast] + 0.00354605 prot_G00608 [chloroplast] + 0.00411388 prot_G00625 [chloroplast] + 0.0105922 prot_G00694 [chloroplast] + 0.00334461 prot_G00732 [chloroplast] + 0.00720632 prot_G01068 [chloroplast] + 0.011487 prot_G01571 [chloroplast] + 0.0118793 prot_G01611 [chloroplast] + 0.0254697 prot_G01622 [chloroplast] + 0.0144323 prot_P56761 [chloroplast] + 0.00342562 prot_P56779 [chloroplast] + 0.00281071 prot_P56780 [chloroplast] + 0.00150243 prot_P56781 [chloroplast] + 0.0025454 prot_P56782 [chloroplast] + 0.00239724 prot_P56790 [chloroplast] + 0.00163125 prot_P60129 [chloroplast] + 0.00139477 prot_P61839 [chloroplast] + 0.00161446 prot_P62095 [chloroplast] + 0.00152104 prot_P62100 [chloroplast] + 0.00138054 prot_P62109 [chloroplast] + 0.00172321 prot_P62113 [chloroplast] -> O2, oxygen [chloroplast] + 4 H+, proton [thylakoidLumen] + 2 Plastoquinol-9 [chloroplast]. photosystem II (EC 1.10.3.9), encoded by ATKyr_1_CG10300 and ATKyr_1_CG10640 and ATKyr_1_CG10970 and ATKyr_1_1G15540 and ATKyr_1_1G42720 and ATKyr_1_1G60440 and ATKyr_1_1G71230 and ATKyr_1_2G15450 and ATKyr_1_2G31120 and ATKyr_1_3G30320 and ATKyr_1_3G46090 and ATKyr_1_4G28660 and AtCg00070 and AtCg00080 and AtCg00220 and AtCg00270 and AtCg00300 and AtCg00550 and AtCg00560 and AtCg00570 and AtCg00580 and AtCg00690 and AtCg00700 and AtCg00710.
- 2 H2O, water [chloroplast] + 4 H+, proton [chloroplast] + 4 Photon [chloroplast] + 2 Plastoquinone-9 [chloroplast] + 0.0043989 prot_G00077 [chloroplast] + 0.00847227 prot_G00294 [chloroplast] + 0.00851752 prot_G00372 [chloroplast] + 0.00585607 prot_G00406 [chloroplast] + 0.00354605 prot_G00608 [chloroplast] + 0.00411388 prot_G00625 [chloroplast] + 0.00334461 prot_G00732 [chloroplast] + 0.00747528 prot_G01200 [chloroplast] + 0.0106338 prot_G01470 [chloroplast] + 0.0118793 prot_G01577 [chloroplast] + 0.0254697 prot_G01622 [chloroplast] + 0.0170967 prot_G01626 [chloroplast] + 0.0144323 prot_P56761 [chloroplast] + 0.00342562 prot_P56779 [chloroplast] + 0.00281071 prot_P56780 [chloroplast] + 0.00150243 prot_P56781 [chloroplast] + 0.0025454 prot_P56782 [chloroplast] + 0.00239724 prot_P56790 [chloroplast] + 0.00163125 prot_P60129 [chloroplast] + 0.00139477 prot_P61839 [chloroplast] + 0.00161446 prot_P62095 [chloroplast] + 0.00152104 prot_P62100 [chloroplast] + 0.00138054 prot_P62109 [chloroplast] + 0.00172321 prot_P62113 [chloroplast] -> O2, oxygen [chloroplast] + 4 H+, proton [thylakoidLumen] + 2 Plastoquinol-9 [chloroplast]. photosystem II (EC 1.10.3.9), encoded by ATKyr_1_CG10140 and ATKyr_1_CG10300 and ATKyr_1_CG10550 and ATKyr_1_1G15540 and ATKyr_1_1G42720 and ATKyr_1_1G60440 and ATKyr_1_1G71230 and ATKyr_1_2G15450 and ATKyr_1_2G31120 and ATKyr_1_3G30320 and ATKyr_1_4G14320 and ATKyr_1_5G65200 and AtCg00070 and AtCg00080 and AtCg00220 and AtCg00270 and AtCg00300 and AtCg00550 and AtCg00560 and AtCg00570 and AtCg00580 and AtCg00690 and AtCg00700 and AtCg00710.
- 2 H2O, water [chloroplast] + 4 H+, proton [chloroplast] + 4 Photon [chloroplast] + 2 Plastoquinone-9 [chloroplast] + 0.0043989 prot_G00077 [chloroplast] + 0.00847227 prot_G00294 [chloroplast] + 0.00851752 prot_G00372 [chloroplast] + 0.00585607 prot_G00406 [chloroplast] + 0.00354605 prot_G00608 [chloroplast] + 0.00411388 prot_G00625 [chloroplast] + 0.00334461 prot_G00732 [chloroplast] + 0.00747528 prot_G01200 [chloroplast] + 0.0106338 prot_G01470 [chloroplast] + 0.011487 prot_G01571 [chloroplast] + 0.0118793 prot_G01577 [chloroplast] + 0.0254697 prot_G01622 [chloroplast] + 0.0144323 prot_P56761 [chloroplast] + 0.00342562 prot_P56779 [chloroplast] + 0.00281071 prot_P56780 [chloroplast] + 0.00150243 prot_P56781 [chloroplast] + 0.0025454 prot_P56782 [chloroplast] + 0.00239724 prot_P56790 [chloroplast] + 0.00163125 prot_P60129 [chloroplast] + 0.00139477 prot_P61839 [chloroplast] + 0.00161446 prot_P62095 [chloroplast] + 0.00152104 prot_P62100 [chloroplast] + 0.00138054 prot_P62109 [chloroplast] + 0.00172321 prot_P62113 [chloroplast] -> O2, oxygen [chloroplast] + 4 H+, proton [thylakoidLumen] + 2 Plastoquinol-9 [chloroplast]. photosystem II (EC 1.10.3.9), encoded by ATKyr_1_CG10140 and ATKyr_1_CG10300 and ATKyr_1_CG10640 and ATKyr_1_1G15540 and ATKyr_1_1G42720 and ATKyr_1_1G60440 and ATKyr_1_1G71230 and ATKyr_1_2G15450 and ATKyr_1_2G31120 and ATKyr_1_3G30320 and ATKyr_1_4G14320 and ATKyr_1_5G65200 and AtCg00070 and AtCg00080 and AtCg00220 and AtCg00270 and AtCg00300 and AtCg00550 and AtCg00560 and AtCg00570 and AtCg00580 and AtCg00690 and AtCg00700 and AtCg00710.
- 2 H2O, water [chloroplast] + 4 H+, proton [chloroplast] + 4 Photon [chloroplast] + 2 Plastoquinone-9 [chloroplast] + 0.0043989 prot_G00077 [chloroplast] + 0.00847227 prot_G00294 [chloroplast] + 0.00851752 prot_G00372 [chloroplast] + 0.00585607 prot_G00406 [chloroplast] + 0.00354605 prot_G00608 [chloroplast] + 0.00411388 prot_G00625 [chloroplast] + 0.00334461 prot_G00732 [chloroplast] + 0.00747528 prot_G01200 [chloroplast] + 0.0106338 prot_G01470 [chloroplast] + 0.0118793 prot_G01596 [chloroplast] + 0.0254697 prot_G01622 [chloroplast] + 0.0170967 prot_G01626 [chloroplast] + 0.0144323 prot_P56761 [chloroplast] + 0.00342562 prot_P56779 [chloroplast] + 0.00281071 prot_P56780 [chloroplast] + 0.00150243 prot_P56781 [chloroplast] + 0.0025454 prot_P56782 [chloroplast] + 0.00239724 prot_P56790 [chloroplast] + 0.00163125 prot_P60129 [chloroplast] + 0.00139477 prot_P61839 [chloroplast] + 0.00161446 prot_P62095 [chloroplast] + 0.00152104 prot_P62100 [chloroplast] + 0.00138054 prot_P62109 [chloroplast] + 0.00172321 prot_P62113 [chloroplast] -> O2, oxygen [chloroplast] + 4 H+, proton [thylakoidLumen] + 2 Plastoquinol-9 [chloroplast]. photosystem II (EC 1.10.3.9), encoded by ATKyr_1_CG10300 and ATKyr_1_CG10550 and ATKyr_1_CG10730 and ATKyr_1_1G15540 and ATKyr_1_1G42720 and ATKyr_1_1G60440 and ATKyr_1_1G71230 and ATKyr_1_2G15450 and ATKyr_1_2G31120 and ATKyr_1_3G30320 and ATKyr_1_4G14320 and ATKyr_1_5G65200 and AtCg00070 and AtCg00080 and AtCg00220 and AtCg00270 and AtCg00300 and AtCg00550 and AtCg00560 and AtCg00570 and AtCg00580 and AtCg00690 and AtCg00700 and AtCg00710.

Subsystem: Lightreactions